One subsystem of AGORA2 Ewingella americana ATCC 33852, a genome-scale metabolic model of Ewingella americana ATCC 33852, version 2.01: 9 reactions and 10 genes.

1. N-acetyl-L,L-diaminopimelate deacetylase, EC 3.5.1.47
   Water + N6-Acetyl-LL-2,6-diaminoheptanedioate <-> LL-2,6-Diaminoheptanedioate + Acetate  (cytosol)
   Genes: GEAM_RS10600
   MetaNetX MNXR6536

2. diaminopimelate epimerase, EC 5.1.1.7
   LL-2,6-Diaminoheptanedioate <-> meso-2,6-Diaminoheptanedioate  (cytosol)
   Genes: GEAM_RS19125
   MetaNetX MNXR1432

3. diaminopimelate decarboxylase, EC 4.1.1.20
   meso-2,6-Diaminoheptanedioate + proton -> Carbon dioxide + L-lysine  (cytosol)
   Genes: GEAM_RS14795
   MetaNetX MNXR1430

4. Lysine 2,3-aminomutase (EC 5.4.3.2)
   L-lysine <-> (3S)-3,6-Diaminohexanoate  (cytosol)
   Genes: GEAM_RS19795
   MetaNetX MNXR3345

5. lysine decarboxylase, EC 4.1.1.18
   proton + L-lysine -> 1,5-Diaminopentane + Carbon dioxide  (cytosol)
   Genes: GEAM_RS14485
   MetaNetX MNXR3346

6. L-2-Amino-6-oxopimelate conversion to 2,3,4,5-Tetrahydrodipicolinate (spontaneous)
   L-2-Amino-6-oxopimelate -> Water + proton + 2,3,4,5-Tetrahydrodipicolinate  (cytosol)
   MetaNetX MNXR15641

7. tetrahydrodipicolinate succinylase, EC 2.3.1.117
   Water + Succinyl-CoA + 2,3,4,5-Tetrahydrodipicolinate -> Coenzyme A + N-Succinyl-2-L-amino-6-oxoheptanedioate  (cytosol)
   Genes: GEAM_RS17495 or GEAM_RS14585
   MetaNetX MNXR5036

8. succinyldiaminopimelate transaminase, EC 2.6.1.17
   2-Oxoglutarate + N-Succinyl-LL-2,6-diaminoheptanedioate <-> L-glutamate + N-Succinyl-2-L-amino-6-oxoheptanedioate  (cytosol)
   Genes: GEAM_RS16950
   MetaNetX MNXR32377

9. succinyl-diaminopimelate desuccinylase, EC 3.5.1.18
   Water + N-Succinyl-LL-2,6-diaminoheptanedioate -> LL-2,6-Diaminoheptanedioate + Succinate  (cytosol)
   Genes: GEAM_RS07715 or GEAM_RS12750
   MetaNetX MNXR4792

Subsystem: Lysine metabolism